One subsystem of Path2Models BMID000000141171, a genome-scale metabolic model of Treponema pallidum subsp. pertenue (strain CDC2): 8 reactions and 9 genes.
The model assigns no subsystems; reactions are grouped by the KEGG pathway of their KEGG reaction, so a group may be only a fragment of its pathway. Arrows are two-way because the pipeline did not curate directions.

1. acetyl-CoA:phosphate acetyltransferase, EC 2.3.1.8
   CoA + acetyl phosphate(2-) ⇌ acetyl-CoA(4-) + phosphate  (intracellular)
   Genes: TPECDC2_0094

2. pyruvate:ferredoxin 2-oxidoreductase (CoA-acetylating), EC 1.2.7.-, 1.2.7.1
   H(+) + CO(2) + reduced ferredoxin + acetyl-CoA(4-) ⇌ CoA + oxidized ferredoxin + pyruvate  (intracellular)
   Genes: TPECDC2_0939

3. ATP:pyruvate,phosphate phosphotransferase, EC 2.7.9.1
   pyruvate + ATP + phosphate ⇌ H(+) + diphosphate(3-) + AMP + phosphoenolpyruvate  (intracellular)
   Genes: TPECDC2_0746

4. phosphate:oxaloacetate carboxy-lyase (adding phosphate;phosphoenolpyruvate-forming), EC 4.1.1.31
   H(+) + oxaloacetate + phosphate ⇌ CO(2) + H2O + phosphoenolpyruvate  (intracellular)
   Genes: TPECDC2_0122

5. Pyruvate:carbon-dioxide ligase (ADP-forming), EC 6.4.1.1
   pyruvate + ATP + bicarbonate ⇌ H(+) + oxaloacetate + ADP + phosphate  (intracellular)
   Genes: TPECDC2_0055 or TPECDC2_0056 or TPECDC2_0057

6. ATP:acetate phosphotransferase, EC 2.7.2.1, 2.7.2.15
   acetyl phosphate(2-) + ADP ⇌ acetate + ATP  (intracellular)
   Genes: TPECDC2_0476

7. 5,10-methylenetetrahydrofolate:NADP+ oxidoreductase, EC 1.5.1.5
   (6R)-5,10-methylenetetrahydrofolate + NADP(+) ⇌ (6R)-5,10-methenyltetrahydrofolate + NADPH  (intracellular)
   Genes: TPECDC2_0732

8. 5,10-Methenyltetrahydrofolate 5-hydrolase (decyclizing), EC 3.5.4.9, 6.3.4.3
   H2O + (6R)-5,10-methenyltetrahydrofolate ⇌ H(+) + 10-formyltetrahydrofolate(2-)  (intracellular)
   Genes: TPECDC2_0732

Genes: TPECDC2_0094, TPECDC2_0476, TPECDC2_0746, TPECDC2_0732, TPECDC2_0122, TPECDC2_0055, TPECDC2_0056, TPECDC2_0057, TPECDC2_0939

Subsystem: Carbon fixation pathways in prokaryotes